A KEGG organism pathway
Organism: Haloterrigena salifodinae (Prokaryotes > Archaea > Methanobacteriota > Haloterrigena) (part 5 of 6)
The steps and any description are KEGG's general ones. This genome's genes are matched to them by orthology.

Further reactions
- Dihydrolipoylprotein <=> Enzyme N6-(dihydrolipoyl)lysine. Dihydrolipoylprotein + Lipoyl-carrier protein E2 <=> Glycine cleavage system H + Enzyme N6-(dihydrolipoyl)lysine (R12432, EC 2.3.1.204). Catalysed by lipoyl-[GcvH]:protein N-lipoyltransferase: JMJ58_07225.
- L-Arogenate <=> L-Phenylalanine. L-Arogenate <=> L-Phenylalanine + H2O + CO2 (R00691, EC 4.2.1.51). Catalysed by prephenate dehydratase: pheA.
- Nitrate <=> Nitrite. Nitrate + Hydroquinone <=> Nitrite + Quinone + H2O (R09497, EC 1.7.5.1). Catalysed by nitrate reductase / nitrite oxidoreductase, alpha subunit: JMJ58_00330; nitrate reductase / nitrite oxidoreductase, beta subunit: JMJ58_00325.
- D-Glucose 1-phosphate <=> D-Glucose 6-phosphate (R08639, EC 5.4.2.2). Catalysed by phosphomannomutase / phosphoglucomutase: glmM.
- Hexadecanoic acid <=> Palmitoyl-CoA. ATP + Hexadecanoic acid + CoA <=> AMP + Palmitoyl-CoA + Diphosphate (R01280, EC 6.2.1.3). Catalysed by long-chain-fatty-acid---CoA ligase: JMJ58_00580, JMJ58_04110, JMJ58_07300, JMJ58_16045, JMJ58_18430.
- Ubiquinone + NADH + H+ => Ubiquinol + NAD+. Ubiquinone + NADH + H+ + 4 H+ <=> Ubiquinol + NAD+ + 4 H+ (R11945, EC 7.1.1.2). Catalysed by NADH-quinone oxidoreductase subunit A: JMJ58_03155; NADH-quinone oxidoreductase subunit B: JMJ58_03160; NADH-quinone oxidoreductase subunit F: JMJ58_03575, JMJ58_04520, JMJ58_23810, JMJ58_23860; NADH-quinone oxidoreductase subunit H: JMJ58_03170; NADH-quinone oxidoreductase subunit I: JMJ58_03175; NADH-quinone oxidoreductase subunit J: JMJ58_03180; NADH-quinone oxidoreductase subunit K: nuoK (JMJ58_03190); NADH-quinone oxidoreductase subunit L: nuoL (JMJ58_03195); NADH-quinone oxidoreductase subunit M: JMJ58_03200; NADH-quinone oxidoreductase subunit N: JMJ58_03205; NADH-quinone oxidoreductase subunit C/D: JMJ58_03165, JMJ58_12550.
- D-Ribose 5-phosphate <=> 5-Phospho-alpha-D-ribose 1-diphosphate. ATP + D-Ribose 5-phosphate <=> AMP + 5-Phospho-alpha-D-ribose 1-diphosphate (R01049, EC 2.7.6.1). Catalysed by ribose-phosphate pyrophosphokinase: JMJ58_08880.
- ADP + Orthophosphate <=> ATP + H2O. ATP + H2O <=> ADP + Orthophosphate (R00086, EC 3.6.1.15). Catalysed by nucleoside-triphosphatase: JMJ58_14225.
- D-Ribose 5-phosphate + D-Glyceraldehyde 3-phosphate + L-Glutamine <=> Pyridoxal phosphate. D-Ribose 5-phosphate + D-Glyceraldehyde 3-phosphate + L-Glutamine <=> Pyridoxal phosphate + L-Glutamate + 3 H2O + Orthophosphate (R10089, EC 4.3.3.6). Catalysed by pyridoxal 5'-phosphate synthase pdxS subunit: pdxS (JMJ58_11875); pyridoxal 5'-phosphate synthase pdxT subunit: pdxT (JMJ58_10645).
- 2-Oxoadipate <=> Glutaryl-CoA. 2-Oxoadipate + CoA + NAD+ <=> Glutaryl-CoA + CO2 + NADH + H+ (R01933, EC 1.2.1.-). Catalysed by dihydrolipoyl dehydrogenase: lpdA.
- Cadaverine <=> N-Hydroxycadaverine. Cadaverine + FADH2 + Oxygen <=> N-Hydroxycadaverine + FAD + H2O (R13598, EC 1.14.13.-). Catalysed by putrescine/cadaverine/1,3-diaminopropane N-hydroxylase: JMJ58_08170.
- 3-Oxostearoyl-[acp] <=> (3R)-3-Hydroxyoctadecanoyl-[acyl-carrier protein]. 3-Oxostearoyl-[acp] + NADPH + H+ <=> (3R)-3-Hydroxyoctadecanoyl-[acyl-carrier protein] + NADP+ (R07763, EC 1.1.1.100). Catalysed by 3-oxoacyl-[acyl-carrier protein] reductase: JMJ58_01065, JMJ58_12155, JMJ58_13025, fabG, JMJ58_16575.
- Octanoic acid <=> [Lipoyl-carrier protein E2]-N6-octanoyl-L-lysine. ATP + Octanoic acid + Lipoyl-carrier protein E2 <=> [Lipoyl-carrier protein E2]-N6-octanoyl-L-lysine + AMP + Diphosphate (R12429, EC 6.3.1.20). Catalysed by lipoate---protein ligase: JMJ58_14415.
- Retinol <=> Retinal. Retinol + NAD+ <=> Retinal + NADH + H+ (R02124, EC 1.1.1.1). Catalysed by alcohol dehydrogenase: JMJ58_08280, JMJ58_14105, JMJ58_17070.
- Acetoacetyl-CoA <=> (S)-3-Hydroxybutanoyl-CoA. (S)-3-Hydroxybutanoyl-CoA + NADP+ <=> Acetoacetyl-CoA + NADPH + H+ (R01976, EC 1.1.1.157). Catalysed by 3-hydroxybutyryl-CoA dehydrogenase: JMJ58_02825, JMJ58_06615.
- (R)-3-Hydroxybutanoyl-CoA <=> Poly-beta-hydroxybutyrate. n (R)-3-Hydroxybutanoyl-CoA <=> Poly-beta-hydroxybutyrate + n CoA (R04254, EC 2.3.1.304). Catalysed by poly[(R)-3-hydroxyalkanoate] polymerase subunit PhaC: phaC (JMJ58_16570).
- 3-Oxopropanoate <=> beta-Alanine. beta-Alanine + 2-Oxoglutarate <=> 3-Oxopropanoate + L-Glutamate (R00908, EC 2.6.1.19). Catalysed by 4-aminobutyrate aminotransferase: JMJ58_00130, JMJ58_03390, JMJ58_13760, JMJ58_21445.
- Propanoyl-CoA <=> 2-Methylacetoacetyl-CoA. Propanoyl-CoA + Acetyl-CoA <=> CoA + 2-Methylacetoacetyl-CoA (R00927, EC 2.3.1.16). Catalysed by acetyl-CoA acyltransferase: JMJ58_01525, JMJ58_07245, JMJ58_17150.
- L-Glutamate <=> L-Glutamine. L-Glutamine + H2O <=> L-Glutamate + Ammonia (R00256, EC 3.5.1.2, 6.3.5.5). Catalysed by carbamoyl-phosphate synthase large subunit: carB; carbamoyl-phosphate synthase small subunit: carA; phosphoribosylformylglycinamidine synthase subunit PurQ / glutaminase: purQ.
- 2-Oxoglutarate <=> L-Glutamate. L-Glutamate + NAD+ + H2O <=> 2-Oxoglutarate + Ammonia + NADH + H+ (R00243, EC 1.4.1.3). Catalysed by glutamate dehydrogenase (NAD(P)+): JMJ58_02130, JMJ58_02880, JMJ58_02905, JMJ58_03380, JMJ58_13725, JMJ58_14385, JMJ58_21440.
- (4R)-4-Hydroxy-2-oxoglutarate <=> L-erythro-4-Hydroxyglutamate. L-erythro-4-Hydroxyglutamate + 2-Oxoglutarate <=> (4R)-4-Hydroxy-2-oxoglutarate + L-Glutamate (R05052, EC 2.6.1.1). Catalysed by aspartate aminotransferase: JMJ58_02820, JMJ58_03130, JMJ58_19035.
- L-Serine + Glyoxylate <=> Glycine + Hydroxypyruvate. L-Serine + Pyruvate <=> Hydroxypyruvate + L-Alanine (R00585, EC 2.6.1.51). Catalysed by alanine-glyoxylate transaminase / serine-glyoxylate transaminase / serine-pyruvate transaminase: JMJ58_20140.
- (S)-Lactate <=> Acetate. (S)-Lactate + Oxygen <=> Acetate + CO2 + H2O (R00319, EC 1.13.12.4). Catalysed by lactate 2-monooxygenase: JMJ58_13915.
- Acetate <=> Acetyl-CoA. ATP + Acetate + CoA <=> ADP + Acetyl-CoA + Orthophosphate (R00229, EC 6.2.1.13). Catalysed by acetate---CoA ligase (ADP-forming): JMJ58_00415.
- Acetate <=> Acetyl adenylate. ATP + Acetate <=> Diphosphate + Acetyl adenylate (R00316, EC 6.2.1.1). Catalysed by acetyl-CoA synthetase: JMJ58_02115, acs, JMJ58_09295, JMJ58_19635.
- Acetyl adenylate <=> Acetyl-CoA. Acetyl adenylate + CoA <=> AMP + Acetyl-CoA (R00236, EC 6.2.1.1). Catalysed by acetyl-CoA synthetase: JMJ58_02115, acs, JMJ58_09295, JMJ58_19635.
- Acetaldehyde <=> Acetate. Acetaldehyde + NAD+ + H2O <=> Acetate + NADH + H+ (R00710, EC 1.2.1.3). Catalysed by aldehyde dehydrogenase (NAD+): JMJ58_02655, JMJ58_06495, JMJ58_06645, JMJ58_07395, JMJ58_12745, JMJ58_21465, JMJ58_23910.
- alpha-D-Ribose 1,2-cyclic phosphate 5-phosphate <=> D-Ribose 1,5-bisphosphate. alpha-D-Ribose 1,2-cyclic phosphate 5-phosphate + H2O <=> D-Ribose 1,5-bisphosphate (R10205, EC 3.1.4.55). Catalysed by phosphoribosyl 1,2-cyclic phosphate phosphodiesterase: JMJ58_11190.
- Pyruvate <=> (R)-Lactate. (R)-Lactate + 2 Ferricytochrome c <=> Pyruvate + 2 Ferrocytochrome c + 2 H+ (R00197, EC 1.1.2.4). Catalysed by D-lactate dehydrogenase (cytochrome): JMJ58_19080.
- Acetyl phosphate <=> Acetate. Acetyl phosphate + H2O <=> Acetate + Orthophosphate (R00317, EC 3.6.1.7). Catalysed by acylphosphatase: JMJ58_16605.
- Pyruvate <=> L-Cysteine. L-Cysteine + H2O <=> Hydrogen sulfide + Pyruvate + Ammonia (R00782, EC 4.4.1.1). Catalysed by cystathionine gamma-lyase: JMJ58_16940, JMJ58_21085, JMJ58_21490.
- L-Cystine <=> Thiocysteine. L-Cystine + H2O <=> Pyruvate + Ammonia + Thiocysteine (R02408, EC 4.4.1.1). Catalysed by cystathionine gamma-lyase: JMJ58_16940, JMJ58_21085, JMJ58_21490.
- L-Cysteate <=> 3-Sulfopyruvate. L-Cysteate + 2-Oxoglutarate <=> 3-Sulfopyruvate + L-Glutamate (R02433, EC 2.6.1.1). Catalysed by aspartate aminotransferase: JMJ58_02820, JMJ58_03130, JMJ58_19035.
- Pyruvate <=> Mercaptopyruvate. Mercaptopyruvate + Thioredoxin <=> Hydrogen sulfide + Pyruvate + Thioredoxin disulfide (R03105, EC 2.8.1.2). Catalysed by thiosulfate/3-mercaptopyruvate sulfurtransferase: JMJ58_07945, JMJ58_07950.
- 3-Sulfinylpyruvate <=> 3-Sulfino-L-alanine. 3-Sulfino-L-alanine + 2-Oxoglutarate <=> 3-Sulfinylpyruvate + L-Glutamate (R02619, EC 2.6.1.1). Catalysed by aspartate aminotransferase: JMJ58_02820, JMJ58_03130, JMJ58_19035.
- Mercaptopyruvate <=> L-Cysteine. L-Cysteine + 2-Oxoglutarate <=> Mercaptopyruvate + Glutamate (R00896, EC 2.6.1.1). Catalysed by aspartate aminotransferase: JMJ58_02820, JMJ58_03130, JMJ58_19035.
- Phosphoenolpyruvate <=> Pyruvate. Nucleoside triphosphate + Pyruvate <=> NDP + Phosphoenolpyruvate (R02320, EC 2.7.1.40). Catalysed by pyruvate kinase: pyk.
- Phosphoenolpyruvate <=> Enolpyruvoyl-2-diphospho-5'-guanosine. Phosphoenolpyruvate + GTP <=> Enolpyruvoyl-2-diphospho-5'-guanosine + Diphosphate (R12646, EC 2.7.7.105). Catalysed by 2-phospho-L-lactate/phosphoenolpyruvate guanylyltransferase: cofC.
- Enolpyruvoyl-2-diphospho-5'-guanosine <=> Dehydro coenzyme F420-0. Enolpyruvoyl-2-diphospho-5'-guanosine + 7,8-Didemethyl-8-hydroxy-5-deazariboflavin <=> GMP + Dehydro coenzyme F420-0 (R12648, EC 2.7.8.28). Catalysed by LPPG:FO 2-phospho-L-lactate transferase: JMJ58_19920.
- Oxaloacetate <=> L-Aspartate. L-Aspartate + H2O + Oxygen <=> Oxaloacetate + Ammonia + Hydrogen peroxide (R00357, EC 1.4.3.16). Catalysed by L-aspartate oxidase: JMJ58_06475.
- L-Threonine O-3-phosphate <=> D-1-Aminopropan-2-ol O-phosphate. L-Threonine O-3-phosphate <=> D-1-Aminopropan-2-ol O-phosphate + CO2 (R06530, EC 4.1.1.81). Catalysed by threonine-phosphate decarboxylase: JMJ58_14245.
- 2-Oxoglutarate <=> Succinyl-CoA. 2-Oxoglutarate + CoA + NAD+ <=> Succinyl-CoA + CO2 + NADH + H+ (R08549, EC 1.2.1.105). Catalysed by dihydrolipoyl dehydrogenase: lpdA.
- D-Glutamate <=> D-Glutamine. D-Glutamine + H2O <=> D-Glutamate + Ammonia (R01579, EC 3.5.1.2). Catalysed by phosphoribosylformylglycinamidine synthase subunit PurQ / glutaminase: purQ.
- trans,trans-Farnesyl diphosphate <=> Squalene. 2 trans,trans-Farnesyl diphosphate + NADPH + H+ <=> Squalene + 2 Diphosphate + NADP+ (R06223, EC 2.5.1.21). Catalysed by farnesyl-diphosphate farnesyltransferase: JMJ58_02805.
- 5'-Methylthioadenosine <=> 5'-S-Methyl-5'-thioinosine. 5'-Methylthioadenosine + H2O <=> 5'-S-Methyl-5'-thioinosine + Ammonia (R09660, EC 3.5.4.31). Catalysed by 5-methylthioadenosine/S-adenosylhomocysteine deaminase: JMJ58_08590, JMJ58_23120.
- Succinate semialdehyde <=> 2,4-Dihydroxyhept-2-enedioate. Succinate semialdehyde + Pyruvate <=> 2,4-Dihydroxyhept-2-enedioate (R01647, EC 4.1.2.52). Catalysed by 4-hydroxy-2-oxoheptanedioate aldolase: JMJ58_22945, JMJ58_22990.
- 2-Hydroxy-6-oxoocta-2,4,7-trienoate <=> 3-Vinylcatechol. 3-Vinylcatechol + Oxygen <=> 2-Hydroxy-6-oxoocta-2,4,7-trienoate (R05404, EC 1.13.11.2). Catalysed by catechol 2,3-dioxygenase: JMJ58_10650.
- 2-Methylpropanoyl-CoA <=> 2-Methylprop-2-enoyl-CoA. 2-Methylpropanoyl-CoA + Acceptor <=> 2-Methylprop-2-enoyl-CoA + Reduced acceptor (R02661, EC 1.3.8.7). Catalysed by acyl-CoA dehydrogenase: JMJ58_04225, JMJ58_09300, JMJ58_17140.
- (S)-Methylmalonate semialdehyde <=> Propanoyl-CoA. (S)-Methylmalonate semialdehyde + CoA + NAD+ <=> Propanoyl-CoA + CO2 + NADH + H+ (R00935, EC 1.2.1.27). Catalysed by malonate-semialdehyde dehydrogenase (acetylating) / methylmalonate-semialdehyde dehydrogenase: JMJ58_23040.
- (S)-Methylmalonate semialdehyde <=> Methylmalonate. (S)-Methylmalonate semialdehyde + NAD+ + H2O <=> Methylmalonate + NADH + H+ (R03869, EC 1.2.1.3). Catalysed by aldehyde dehydrogenase (NAD+): JMJ58_02655, JMJ58_06495, JMJ58_06645, JMJ58_07395, JMJ58_12745, JMJ58_21465, JMJ58_23910.
- L-Phenylalanine <=> 2-Phenylacetamide. L-Phenylalanine + Oxygen <=> 2-Phenylacetamide + CO2 (R00698, EC 1.11.1.21). Catalysed by catalase-peroxidase: katG (JMJ58_04305), katG (JMJ58_15515).
- Mandelonitrile <=> Prunasin. Prunasin + H2O <=> Mandelonitrile + D-Glucose (R02558, EC 3.2.1.21). Catalysed by beta-glucosidase: JMJ58_16865, JMJ58_18060, JMJ58_24160.
- Prunasin <=> Amygdalin. Prunasin + D-Glucose <=> Amygdalin + H2O (R02985, EC 3.2.1.21). Catalysed by beta-glucosidase: JMJ58_16865, JMJ58_18060, JMJ58_24160.
- Isoquercitrin <=> Rutin. Rutin + H2O <=> Isoquercitrin + beta-L-Rhamnose (R13063, EC 3.2.1.40). Catalysed by alpha-L-rhamnosidase: JMJ58_22705, JMJ58_22835.
- Quercetin <=> Isoquercitrin. Isoquercitrin + H2O <=> Quercetin + beta-D-Glucose (R13065, EC 3.2.1.21). Catalysed by beta-glucosidase: JMJ58_16865, JMJ58_18060, JMJ58_24160.
- 4-Coumaryl alcohol <=> p-Hydroxyphenyl lignin (R04007, EC 1.11.1.21). Catalysed by catalase-peroxidase: katG.
- Coniferyl alcohol <=> Guaiacyl lignin (R02596, EC 1.11.1.21). Catalysed by catalase-peroxidase: katG.
- Sinapyl alcohol <=> Syringyl lignin (R03919, EC 1.11.1.21). Catalysed by catalase-peroxidase: katG.
- Itaconate <=> Itaconyl-CoA. ATP + Itaconate + CoA <=> ADP + Orthophosphate + Itaconyl-CoA (R02404, EC 6.2.1.5). Catalysed by succinyl-CoA synthetase alpha subunit: sucD; succinyl-CoA synthetase beta subunit: sucC.
- Glycerone phosphate <=> Methylglyoxal. Glycerone phosphate <=> Methylglyoxal + Orthophosphate (R01016, EC 4.2.3.3). Catalysed by methylglyoxal synthase: JMJ58_17965.
- 6-Deoxy-5-ketofructose 1-phosphate <=> 2-Amino-3,7-dideoxy-D-threo-hept-6-ulosonic acid. L-Aspartate 4-semialdehyde + 6-Deoxy-5-ketofructose 1-phosphate <=> 2-Amino-3,7-dideoxy-D-threo-hept-6-ulosonic acid + Hydroxypyruvaldehyde phosphate (R08568, EC 2.2.1.10). Catalysed by fructose-bisphosphate aldolase / 2-amino-3,7-dideoxy-D-threo-hept-6-ulosonate synthase: JMJ58_04710.
- 2-Amino-3,7-dideoxy-D-threo-hept-6-ulosonic acid <=> 3-Dehydroquinate. 2-Amino-3,7-dideoxy-D-threo-hept-6-ulosonic acid + H2O + NAD+ <=> 3-Dehydroquinate + Ammonia + NADH + H+ (R08569, EC 1.4.1.24). Catalysed by 3-dehydroquinate synthase II: JMJ58_04845.
- GDP <=> GTP. GTP + Pyruvate <=> GDP + Phosphoenolpyruvate (R00430, EC 2.7.1.40). Catalysed by pyruvate kinase: pyk.
- GTP <=> 3',5'-Cyclic GMP. GTP <=> 3',5'-Cyclic GMP + Diphosphate (R00434, EC 4.6.1.1). Catalysed by adenylate cyclase: JMJ58_21040, JMJ58_21045; adenylate cyclase, class 2: cyaB (JMJ58_00245).
- Xanthosine 5'-phosphate <=> Xanthosine. Xanthosine 5'-phosphate + H2O <=> Xanthosine + Orthophosphate (R02719, EC 3.1.3.5). Catalysed by 5'/3'-nucleotidase: surE; 5'-nucleotidase / UDP-sugar diphosphatase: JMJ58_06030, JMJ58_10075.
- dGTP <=> dGMP. dGTP + H2O <=> dGMP + Diphosphate (R01855, EC 3.6.1.-). Catalysed by XTP/dITP diphosphohydrolase: JMJ58_13175.
- Deoxyguanosine <=> dGMP. dGMP + H2O <=> Deoxyguanosine + Orthophosphate (R01968, EC 3.1.3.5). Catalysed by 5'/3'-nucleotidase: surE; 5'-nucleotidase / UDP-sugar diphosphatase: JMJ58_06030, JMJ58_10075.
- GTP <=> 2-Amino-5-formylamino-6-(5-phospho-D-ribosylamino)pyrimidin-4(3H)-one. GTP + 3 H2O <=> 2-Amino-5-formylamino-6-(5-phospho-D-ribosylamino)pyrimidin-4(3H)-one + 2 Orthophosphate (R07306, EC 3.5.4.29). Catalysed by GTP cyclohydrolase IIa: JMJ58_00645.
- GTP <=> 7,8-Dihydroneopterin 2',3'-cyclic phosphate. GTP + H2O <=> 7,8-Dihydroneopterin 2',3'-cyclic phosphate + Formate + Diphosphate (R10348, EC 3.5.4.39). Catalysed by GTP cyclohydrolase IV: JMJ58_06730.
- Dihydrofolate <=> Folate. Dihydrofolate + NAD+ <=> Folate + NADH + H+ (R02235, EC 1.5.1.3). Catalysed by dihydrofolate reductase: JMJ58_00185.
- Folate <=> Tetrahydrofolate. Tetrahydrofolate + 2 NAD+ <=> Folate + 2 NADH + 2 H+ (R00937, EC 1.5.1.3). Catalysed by dihydrofolate reductase: JMJ58_00185.
- Tetrahydrofolate <=> 10-Formyltetrahydrofolate. 10-Formyltetrahydrofolate + H2O <=> Formate + Tetrahydrofolate (R00944, EC 3.5.1.10). Catalysed by formyltetrahydrofolate deformylase: JMJ58_05855, JMJ58_23995.
- Folinic acid <=> 5,10-Methenyltetrahydrofolate. ATP + Folinic acid + H+ <=> ADP + Orthophosphate + 5,10-Methenyltetrahydrofolate (R02301, EC 6.3.3.2). Catalysed by 5-formyltetrahydrofolate cyclo-ligase: JMJ58_05125.
- Tetrahydrofolate <=> 10-Formyltetrahydrofolate. L-Methionyl-tRNA + 10-Formyltetrahydrofolate <=> Tetrahydrofolate + N-Formylmethionyl-tRNA (R03940, EC 2.1.2.9). Catalysed by methionyl-tRNA formyltransferase: JMJ58_05525.
- Tetrahydrofolate <=> 5,10-Methenyltetrahydrofolate. 5'-Phosphoribosylglycinamide + 5,10-Methenyltetrahydrofolate + H2O <=> 5'-Phosphoribosyl-N-formylglycinamide + Tetrahydrofolate (R04326, EC 2.1.2.2). Catalysed by phosphoribosylglycinamide/phosphoribosylaminoimidazolecarboxamide formyltransferase: purH.
- Folate <=> Tetrahydrofolate. Tetrahydrofolate + 2 NADP+ <=> Folate + 2 NADPH + 2 H+ (R00940, EC 1.5.1.3). Catalysed by dihydrofolate reductase: JMJ58_00185.
- Dihydrofolate <=> Folate. Dihydrofolate + NADP+ <=> Folate + NADPH + H+ (R02236, EC 1.5.1.3). Catalysed by dihydrofolate reductase: JMJ58_00185.
- L-Methionine <=> Methanethiol. O-Acetyl-L-homoserine + Methanethiol <=> L-Methionine + Acetate (R00651, EC 2.5.1.49). Catalysed by O-acetylhomoserine (thiol)-lyase: JMJ58_05970, JMJ58_09025.
- Methanethiol <=> Hydrogen sulfide. Methanethiol + Oxygen + H2O <=> Hydrogen sulfide + Formaldehyde + Hydrogen peroxide (R01851, EC 1.8.3.4). Catalysed by methanethiol oxidase: JMJ58_10095.
- Thiosulfate <=> Sulfite. Thiosulfate + Cyanide ion <=> Sulfite + Thiocyanate (R01931, EC 2.8.1.1). Catalysed by thiosulfate/3-mercaptopyruvate sulfurtransferase: JMJ58_07945, JMJ58_07950.
- Adenylyl sulfate <=> P1,P4-Bis(5'-adenosyl)tetraphosphate. Adenylyl sulfate + ATP <=> Sulfate + P1,P4-Bis(5'-adenosyl)tetraphosphate (R01618, EC 2.7.7.53). Catalysed by ATP adenylyltransferase: JMJ58_06350.
- AMP <=> Adenine. AMP + Diphosphate <=> Adenine + 5-Phospho-alpha-D-ribose 1-diphosphate (R00190, EC 2.4.2.7). Catalysed by adenine phosphoribosyltransferase: JMJ58_04555, JMJ58_18920.
- P1,P4-Bis(5'-adenosyl)tetraphosphate <=> ADP. ADP + ATP <=> Orthophosphate + P1,P4-Bis(5'-adenosyl)tetraphosphate (R00126, EC 2.7.7.53). Catalysed by ATP adenylyltransferase: JMJ58_06350.
- ATP <=> 3',5'-Cyclic AMP. ATP <=> 3',5'-Cyclic AMP + Diphosphate (R00089, EC 4.6.1.1). Catalysed by adenylate cyclase: JMJ58_21040, JMJ58_21045; adenylate cyclase, class 2: cyaB.
- dATP <=> dADP. dATP + Pyruvate <=> dADP + Phosphoenolpyruvate (R01138, EC 2.7.1.40). Catalysed by pyruvate kinase: pyk.
- dADP <=> dAMP. ATP + dAMP <=> ADP + dADP (R01547, EC 2.7.4.3). Catalysed by adenylate kinase: JMJ58_17620; adenylate kinase: JMJ58_19885.
- dAMP <=> Deoxyadenosine. dAMP + H2O <=> Deoxyadenosine + Orthophosphate (R02088, EC 3.1.3.5). Catalysed by 5'/3'-nucleotidase: surE; 5'-nucleotidase / UDP-sugar diphosphatase: JMJ58_06030, JMJ58_10075.
- Cob(I)yrinate a,c diamide <=> Adenosyl cobyrinate a,c diamide. Cob(I)yrinate a,c diamide + ATP <=> Adenosyl cobyrinate a,c diamide + Triphosphate (R05220, EC 2.5.1.17). Catalysed by cob(I)alamin adenosyltransferase: JMJ58_17290; cob(I)alamin adenosyltransferase: JMJ58_21540.
- 1-(5'-Phosphoribosyl)-5-amino-4-imidazolecarboxamide <=> 5-Amino-4-imidazolecarboxyamide. 1-(5'-Phosphoribosyl)-5-amino-4-imidazolecarboxamide + Diphosphate <=> 5-Amino-4-imidazolecarboxyamide + 5-Phospho-alpha-D-ribose 1-diphosphate (R04378, EC 2.4.2.7). Catalysed by adenine phosphoribosyltransferase: JMJ58_04555, JMJ58_18920.
- 3-Methyl-2-oxobutanoic acid <=> [Dihydrolipoyllysine-residue (2-methylpropanoyl)transferase] S-(2-methylpropanoyl)dihydrolipoyllysine. 3-Methyl-2-oxobutanoic acid + Enzyme N6-(lipoyl)lysine <=> [Dihydrolipoyllysine-residue (2-methylpropanoyl)transferase] S-(2-methylpropanoyl)dihydrolipoyllysine + CO2 (R01701, EC 1.2.4.4). Catalysed by 2-oxoisovalerate dehydrogenase E1 component: pdhA.
- 2-Oxobutanoate <=> Propanoyl-CoA. 2 Oxidized ferredoxin + 2-Oxobutanoate + CoA <=> 2 Reduced ferredoxin + Propanoyl-CoA + CO2 + 2 H+ (R01199, EC 1.2.7.1). Catalysed by pyruvate ferredoxin oxidoreductase alpha subunit: JMJ58_01470; pyruvate ferredoxin oxidoreductase beta subunit: JMJ58_01465.
- 2-Oxobutanoate <=> 2-(alpha-Hydroxypropyl)thiamine diphosphate. 2-Oxobutanoate + Thiamin diphosphate <=> 2-(alpha-Hydroxypropyl)thiamine diphosphate + CO2 (R10996, EC 1.2.4.4). Catalysed by 2-oxoisovalerate dehydrogenase E1 component: pdhA.
- 2-(alpha-Hydroxypropyl)thiamine diphosphate <=> Enzyme N6-(S-propyldihydrolipoyl)lysine. 2-(alpha-Hydroxypropyl)thiamine diphosphate + Enzyme N6-(lipoyl)lysine <=> Enzyme N6-(S-propyldihydrolipoyl)lysine + Thiamin diphosphate (R10997, EC 1.2.4.4). Catalysed by 2-oxoisovalerate dehydrogenase E1 component: pdhA.
- (S)-3-Methyl-2-oxopentanoic acid <=> [Dihydrolipoyllysine-residue (2-methylpropanoyl)transferase] S-(2-methylbutanoyl)dihydrolipoyllysine. (S)-3-Methyl-2-oxopentanoic acid + Enzyme N6-(lipoyl)lysine <=> [Dihydrolipoyllysine-residue (2-methylpropanoyl)transferase] S-(2-methylbutanoyl)dihydrolipoyllysine + CO2 (R04225, EC 1.2.4.4). Catalysed by 2-oxoisovalerate dehydrogenase E1 component: pdhA.
- D-Fructose <=> D-Fructose 6-phosphate. ATP + D-Fructose <=> ADP + D-Fructose 6-phosphate (R00760, EC 2.7.1.4). Catalysed by fructokinase: JMJ58_00450.
- D-Fructose <=> D-Fructose 1-phosphate. ATP + D-Fructose <=> ADP + D-Fructose 1-phosphate (R00866, EC 2.7.1.3). Catalysed by ketohexokinase: JMJ58_12345.
- D-Fructose 1-phosphate <=> Glycerone phosphate. D-Fructose 1-phosphate <=> Glycerone phosphate + D-Glyceraldehyde (R02568, EC 4.1.2.13). Catalysed by fructose-bisphosphate aldolase, class I: JMJ58_02840; fructose-bisphosphate aldolase / 2-amino-3,7-dideoxy-D-threo-hept-6-ulosonate synthase: JMJ58_04710.
- D-Fructose 1-phosphate <=> D-Fructose 1,6-bisphosphate. ATP + D-Fructose 1-phosphate <=> ADP + D-Fructose 1,6-bisphosphate (R13203, EC 2.7.1.56). Catalysed by 1-phosphofructokinase: JMJ58_14680.
- D-Fructose <=> D-Fructose 1-phosphate. Protein N(pi)-phospho-L-histidine + D-Fructose <=> Protein histidine + D-Fructose 1-phosphate (R03232, EC 2.7.1.202). Catalysed by fructose PTS system EIIA component: JMJ58_14690; fructose PTS system EIIB component: JMJ58_14705; fructose PTS system EIIBC or EIIC component: JMJ58_14685.
- beta-D-Glucose <=> beta-D-Glucose 6-phosphate. ATP + beta-D-Glucose <=> ADP + beta-D-Glucose 6-phosphate (R01600, EC 2.7.1.2). Catalysed by glucokinase: JMJ58_13040.
- alpha-D-Glucose <=> Dextrin. Dextrin + H2O <=> D-Glucose + Dextrin (R01791, EC 3.2.1.3). Catalysed by glucoamylase: JMJ58_15605; glucan 1,4-alpha-glucosidase: JMJ58_01395.
- CMP <=> Cytidine. CMP + H2O <=> Cytidine + Orthophosphate (R00511, EC 3.1.3.5). Catalysed by 5'/3'-nucleotidase: surE; 5'-nucleotidase / UDP-sugar diphosphatase: JMJ58_06030, JMJ58_10075.
- Cytidine <=> Uridine. Cytidine + H2O <=> Uridine + Ammonia (R01878, EC 3.5.4.5). Catalysed by cytidine deaminase: cdd (JMJ58_16540).
- CDP <=> CMP. ATP + CMP <=> ADP + CDP (R00512, EC 2.7.4.25). Catalysed by CMP/dCMP kinase: JMJ58_17605, JMJ58_19640.
- dCTP <=> dUTP. dCTP + H2O <=> dUTP + Ammonia (R02325, EC 3.5.4.13). Catalysed by dCTP deaminase: JMJ58_01355.
- dUDP <=> dUMP. ATP + dUMP <=> ADP + dUDP (R02098, EC 2.7.4.9). Catalysed by dTMP kinase: JMJ58_05930.
- L-Serine <=> 5,10-Methylenetetrahydromethanopterin. L-Serine + 5,6,7,8-Tetrahydromethanopterin <=> 5,10-Methylenetetrahydromethanopterin + Glycine + H2O (R09099, EC 2.1.2.1). Catalysed by glycine hydroxymethyltransferase: JMJ58_00065, JMJ58_23840, JMJ58_24005.
- Uroporphyrinogen I <=> Coproporphyrinogen I. Uroporphyrinogen I <=> Coproporphyrinogen I + 4 CO2 (R04972, EC 4.1.1.37). Catalysed by uroporphyrinogen decarboxylase: hemE.
- Protoporphyrin <=> Magnesium protoporphyrin. ATP + Protoporphyrin + Magnesium cation + H2O <=> ADP + Orthophosphate + Magnesium protoporphyrin + 2 H+ (R03877, EC 6.6.1.1). Catalysed by magnesium chelatase subunit D: JMJ58_03895.
- Heme <=> Heme O. Heme + H2O + trans,trans-Farnesyl diphosphate <=> Heme O + Diphosphate (R07411, EC 2.5.1.141). Catalysed by heme o synthase: JMJ58_02765.
- Heme O <=> Heme A. Heme O + H2O + 2 Acceptor <=> Heme A + 2 Reduced acceptor (R07412, EC 1.17.99.9). Catalysed by heme a synthase: JMJ58_18395.
- L-Proline <=> D-Proline (R01255, EC 5.1.1.4). Catalysed by proline racemase: JMJ58_06670.
- alpha-D-Ribose 1-phosphate <=> D-Ribose 5-phosphate (R01057, EC 5.4.2.2, 5.4.2.7). Catalysed by phosphomannomutase / phosphoglucomutase: glmM; phosphopentomutase: JMJ58_16545.
- UMP <=> Uridine. UMP + H2O <=> Uridine + Orthophosphate (R00963, EC 3.1.3.5). Catalysed by 5'/3'-nucleotidase: surE; 5'-nucleotidase / UDP-sugar diphosphatase: JMJ58_06030, JMJ58_10075.
- UMP <=> Uracil. UMP + Diphosphate <=> Uracil + 5-Phospho-alpha-D-ribose 1-diphosphate (R00966, EC 2.4.2.9). Catalysed by uracil phosphoribosyltransferase: upp (JMJ58_08715).
- Riboflavin <=> FMN. CTP + Riboflavin <=> CDP + FMN (R08574, EC 2.7.1.161). Catalysed by riboflavin kinase, archaea type: JMJ58_13510.
- Thiamin diphosphate <=> Thiamin monophosphate. Thiamin diphosphate + H2O <=> Thiamin monophosphate + Orthophosphate (R00615, EC 3.6.1.15). Catalysed by nucleoside-triphosphatase: JMJ58_14225.
- Thiamin diphosphate <=> Thiamin triphosphate. Thiamin diphosphate + ADP <=> Thiamin triphosphate + AMP (R11319, EC 2.7.4.3). Catalysed by adenylate kinase: JMJ58_17620.
- Inositol 1-phosphate <=> myo-Inositol. Inositol 1-phosphate + H2O <=> myo-Inositol + Orthophosphate (R01185, EC 3.1.3.25). Catalysed by myo-inositol-1(or 4)-monophosphatase: JMJ58_18505.
- myo-Inositol <=> 2,4,6/3,5-Pentahydroxycyclohexanone. myo-Inositol + NAD+ <=> 2,4,6/3,5-Pentahydroxycyclohexanone + NADH + H+ (R01183, EC 1.1.1.18). Catalysed by myo-inositol 2-dehydrogenase / D-chiro-inositol 1-dehydrogenase: JMJ58_21760.
- 2,4,6/3,5-Pentahydroxycyclohexanone <=> 3D-3,5/4-Trihydroxycyclohexane-1,2-dione. 2,4,6/3,5-Pentahydroxycyclohexanone <=> 3D-3,5/4-Trihydroxycyclohexane-1,2-dione + H2O (R02782, EC 4.2.1.44). Catalysed by inosose dehydratase: JMJ58_23025, JMJ58_23085.
- Links Ubiquinol and Ubiquinone. 2 Ubiquinol + Oxygen + 4 H+ <=> 2 Ubiquinone + 2 H2O + 4 H+ (R11325, EC 7.1.1.7). Catalysed by cytochrome bd ubiquinol oxidase subunit I: JMJ58_15260; cytochrome bd ubiquinol oxidase subunit II: JMJ58_15255.
- Sucrose <=> D-Glucose + D-Fructose. Sucrose + H2O <=> D-Fructose + D-Glucose (R00801, EC 3.2.1.20). Catalysed by alpha-glucosidase: JMJ58_22825.
- D-Glucose <=> Sucrose. D-Glucose + Levan <=> Sucrose + Levan (R05140, EC 2.4.1.10). Catalysed by levansucrase: JMJ58_05410.
- alpha,alpha'-Trehalose 6-phosphate <=> alpha,alpha-Trehalose. alpha,alpha'-Trehalose 6-phosphate + H2O <=> alpha,alpha-Trehalose + Orthophosphate (R02778, EC 3.1.3.12). Catalysed by trehalose 6-phosphate phosphatase: otsB (JMJ58_21595).
- Cellobiose <=> D-Glucose. Cellobiose + H2O <=> 2 D-Glucose (R00306, EC 3.2.1.21). Catalysed by beta-glucosidase: JMJ58_16865, JMJ58_18060, JMJ58_24160.
- Cellodextrin <=> Cellobiose. Cellodextrin + (n-2) H2O <=> (n-2) D-Glucose + Cellobiose (R02887, EC 3.2.1.21). Catalysed by beta-glucosidase: JMJ58_16865, JMJ58_18060, JMJ58_24160.
- beta-D-Glucoside <=> D-Glucose. beta-D-Glucoside + H2O <=> D-Glucose + ROH (R03527, EC 3.2.1.21). Catalysed by beta-glucosidase: JMJ58_16865, JMJ58_18060, JMJ58_24160.
- D-Glucuronolactone <=> D-Glucarate. D-Glucuronolactone + NAD+ + 2 H2O <=> D-Glucarate + NADH + H+ (R02957, EC 1.2.1.3). Catalysed by aldehyde dehydrogenase (NAD+): JMJ58_02655, JMJ58_06495, JMJ58_06645, JMJ58_07395, JMJ58_12745, JMJ58_21465, JMJ58_23910.
- L-Arabinose <=> L-Arabinono-1,4-lactone. L-Arabinose + NAD+ <=> L-Arabinono-1,4-lactone + NADH + H+ (R01757, EC 1.1.1.376). Catalysed by L-arabinose 1-dehydrogenase [NAD(P)+]: JMJ58_16780.
- L-Arabinono-1,4-lactone <=> L-Arabinonate. L-Arabinono-1,4-lactone + H2O <=> L-Arabinonate (R02526, EC 3.1.1.15). Catalysed by D-xylono/L-arabinono-1,4-lactonase: JMJ58_23385.
- L-Arabinose <=> L-Arabinono-1,4-lactone. L-Arabinose + NADP+ <=> L-Arabinono-1,4-lactone + NADPH + H+ (R10787, EC 1.1.1.376). Catalysed by L-arabinose 1-dehydrogenase [NAD(P)+]: JMJ58_16780.
- Adenosyl cobyrinate hexaamide <=> Adenosyl cobinamide. Adenosyl cobyrinate hexaamide + (R)-1-Aminopropan-2-ol <=> Adenosyl cobinamide + H2O (R05226, EC 3.5.1.90). Catalysed by adenosylcobinamide hydrolase: JMJ58_14240.
- Indole-3-acetaldehyde <=> Indole-3-acetate. Indole-3-acetaldehyde + NAD+ + H2O <=> Indole-3-acetate + NADH + H+ (R02678, EC 1.2.1.3). Catalysed by aldehyde dehydrogenase (NAD+): JMJ58_02655, JMJ58_06495, JMJ58_06645, JMJ58_07395, JMJ58_12745, JMJ58_21465, JMJ58_23910.
- Phenylacetyl-CoA <=> Phenylacetic acid. Phenylacetyl-CoA + H2O <=> Phenylacetic acid + CoA (R09840, EC 3.1.2.-). Catalysed by acyl-CoA thioesterase: JMJ58_13990.
- 3-Hydroxyanthranilate <=> Cinnavalininate. 2 3-Hydroxyanthranilate + 4 Oxygen <=> Cinnavalininate + 2 Superoxide + 2 Hydrogen peroxide + 2 H+ (R02670, EC 1.11.1.21, 1.11.1.6). Catalysed by catalase: JMJ58_20870; catalase-peroxidase: katG.
- Nicotinate D-ribonucleotide <=> Nicotinate. Nicotinate D-ribonucleotide + Diphosphate + ADP + Orthophosphate <=> Nicotinate + 5-Phospho-alpha-D-ribose 1-diphosphate + ATP + H2O + H+ (R01724, EC 6.3.4.21). Catalysed by nicotinate phosphoribosyltransferase: JMJ58_07180.
- Nicotinate D-ribonucleotide <=> Nicotinate D-ribonucleoside. Nicotinate D-ribonucleotide + H2O <=> Nicotinate D-ribonucleoside + Orthophosphate (R03346, EC 3.1.3.5). Catalysed by 5'/3'-nucleotidase: surE; 5'-nucleotidase / UDP-sugar diphosphatase: JMJ58_06030, JMJ58_10075.
- NAD+ <=> NADP+. ATP + NAD+ <=> ADP + NADP+ (R00104, EC 2.7.1.23). Catalysed by NAD+ kinase: JMJ58_03280, JMJ58_06750.
- NAD+ <=> Nicotinamide. NAD+ + Histone N6-acetyl-L-lysine + H2O <=> Nicotinamide + Histone-L-lysine + O-Acetyl-ADP-ribose + H+ (R10633, EC 2.3.1.286). Catalysed by NAD-dependent protein deacetylase/lipoamidase: JMJ58_15445.
- NAD+ <=> Nicotinamide. NAD+ + Protein N6-acetyl-L-lysine + H2O <=> Nicotinamide + Protein lysine + O-Acetyl-ADP-ribose + H+ (R10634, EC 2.3.1.286). Catalysed by NAD-dependent protein deacetylase/lipoamidase: JMJ58_15445.
- dGDP <=> dGTP. dGTP + Pyruvate <=> dGDP + Phosphoenolpyruvate (R01858, EC 2.7.1.40). Catalysed by pyruvate kinase: pyk.
- dCDP <=> dCMP. ATP + dCMP <=> ADP + dCDP (R01665, EC 2.7.4.25). Catalysed by CMP/dCMP kinase: JMJ58_17605, JMJ58_19640.
- Links Enzyme N6-(lipoyl)lysine + 4-Methyl-2-oxopentanoate and [Dihydrolipoyllysine-residue (2-methylpropanoyl)transferase] S-(3-methylbutanoyl)dihydrolipoyllysine. 4-Methyl-2-oxopentanoate + Enzyme N6-(lipoyl)lysine <=> [Dihydrolipoyllysine-residue (2-methylpropanoyl)transferase] S-(3-methylbutanoyl)dihydrolipoyllysine + CO2 (R01702, EC 1.2.4.4). Catalysed by 2-oxoisovalerate dehydrogenase E1 component: pdhA.
- 1,4-beta-D-Mannan <=> D-Mannose. 1,4-beta-D-Mannan + (n-1) H2O <=> n D-Mannose (R01332, EC 3.2.1.78). Catalysed by mannan endo-1,4-beta-mannosidase: JMJ58_21220.
- L-Alanine <=> Pyruvate. L-Alanine + NAD+ + H2O <=> Pyruvate + Ammonia + NADH + H+ (R00396, EC 1.4.1.1). Catalysed by alanine dehydrogenase: JMJ58_00990, JMJ58_10000.
- 2,3-Dihydroxytoluene <=> 2-Hydroxy-6-keto-2,4-heptadienoate. 2,3-Dihydroxytoluene + Oxygen <=> 2-Hydroxy-6-keto-2,4-heptadienoate (R04089, EC 1.13.11.2). Catalysed by catechol 2,3-dioxygenase: JMJ58_10650.
- Formate <=> CO2. Formate + NAD+ <=> H+ + CO2 + NADH (R00519, EC 1.17.1.9). Catalysed by formate dehydrogenase major subunit: fdhF (JMJ58_03570), fdhF (JMJ58_04525), JMJ58_17115, fdhF (JMJ58_23800), fdhF (JMJ58_23855); formate dehydrogenase iron-sulfur subunit: JMJ58_17120.
- Formate <=> CO2. Formate + Coenzyme F420 <=> CO2 + Reduced coenzyme F420 (R10797, EC 1.17.98.3). Catalysed by formate dehydrogenase (coenzyme F420) alpha subunit: fdhF.

This pathway is Metabolic pathways - Haloterrigena salifodinae.
KEGG pathway hsal01100
